One subsystem of AGORA2 Roseburia nov ERR1204035, a genome-scale metabolic model of Roseburia nov ERR1204035, version 2.01: 10 reactions and 14 genes.

reaction | equation | compartment | EC | gene rule | PMID
3-deoxy-D-arabino-heptulosonate 7-phosphate synthetase | D-Erythrose 4-phosphate + Water + Phosphoenolpyruvate → 2-Dehydro-3-deoxy-D-arabino-heptonate 7-phosphate + hydrogenphosphate | cytosol | 4.1.2.15 | unknown gene and (ERR1204035.contigs.RAST.CDS.1385 or ERR1204035.contigs.RAST.CDS.2251) and unknown gene | -
3-dehydroquinate synthase | 2-Dehydro-3-deoxy-D-arabino-heptonate 7-phosphate → 3-Dehydroquinate + hydrogenphosphate | cytosol | 4.2.3.4 | ERR1204035.contigs.RAST.CDS.3540 | -
3-dehydroquinate dehydratase, irreversible | 3-Dehydroquinate → 3-Dehydroshikimate + Water | cytosol | 4.2.1.10 | ERR1204035.contigs.RAST.CDS.3089 or ERR1204035.contigs.RAST.CDS.2254 | -
shikimate dehydrogenase | 3-Dehydroshikimate + proton + Nicotinamide adenine dinucleotide phosphate - reduced ⇌ Nicotinamide adenine dinucleotide phosphate + Shikimate | cytosol | 1.1.1.25 | ERR1204035.contigs.RAST.CDS.3087 or ERR1204035.contigs.RAST.CDS.3079 | -
shikimate kinase | ATP + Shikimate → ADP + proton + Shikimate 5-phosphate | cytosol | 2.7.1.71 | ERR1204035.contigs.RAST.CDS.3093 or ERR1204035.contigs.RAST.CDS.2033 | -
3-phosphoshikimate 1-carboxyvinyltransferase | Phosphoenolpyruvate + Shikimate 5-phosphate ⇌ 5-O-(1-Carboxyvinyl)-3-phosphoshikimate + hydrogenphosphate | cytosol | 2.5.1.19 | ERR1204035.contigs.RAST.CDS.1015 | -
chorismate synthase | 5-O-(1-Carboxyvinyl)-3-phosphoshikimate → chorismate + hydrogenphosphate | cytosol | 4.2.3.5 | ERR1204035.contigs.RAST.CDS.1014 | -
L-arogenate:2-oxoglutarate aminotransferase | L-Arogenate + Oxaloacetate ⇌ L-aspartate + Prephenate | cytosol | 2.6.1.57 | ERR1204035.contigs.RAST.CDS.506 | -
prephenate dehydratase | proton + Prephenate → Carbon dioxide + Water + keto-phenylpyruvate | cytosol | 4.2.1.51 | ERR1204035.contigs.RAST.CDS.2411 | -
Phenylalanine Transaminase | 2-Oxoglutarate + L-phenylalanine ⇌ L-glutamate + keto-phenylpyruvate | cytosol | 2.6.1.1, 2.6.1.42, 2.6.1.5, 2.6.1.57, 2.6.1.58, 2.6.1.9 | ERR1204035.contigs.RAST.CDS.506 or (unknown gene and ERR1204035.contigs.RAST.CDS.505) | -

Genes: ERR1204035.contigs.RAST.CDS.1014, ERR1204035.contigs.RAST.CDS.1385, ERR1204035.contigs.RAST.CDS.2251, ERR1204035.contigs.RAST.CDS.3540, ERR1204035.contigs.RAST.CDS.3089, ERR1204035.contigs.RAST.CDS.2254, ERR1204035.contigs.RAST.CDS.506, ERR1204035.contigs.RAST.CDS.505, ERR1204035.contigs.RAST.CDS.2411, ERR1204035.contigs.RAST.CDS.1015, ERR1204035.contigs.RAST.CDS.3087, ERR1204035.contigs.RAST.CDS.3079, ERR1204035.contigs.RAST.CDS.3093, ERR1204035.contigs.RAST.CDS.2033

Subsystem: Phenylalanine metabolism